16bestgem Ectocarpus sp6 SP, a genome-scale metabolic model of Ectocarpus: subsystems with one or two reactions (part 10 of 11)

cardiolipin and phosphatidylethanolamine biosynthesis (Xanthomonas)
1. RXN-8141
   a CDP-diacylglycerol + a phosphatidylglycerol → a cardiolipin + CMP + H+  (cytosol)
   Genes: Ecto_sp6_S_contig23_7208_1

L-lysine degradation VIII
1. 2-Aminoadipate 6-semialdehyde
   (S)-2-amino-6-oxohexanoate ⇌ 1-piperideine 6-carboxylate + H2O + H+  (cytosol)

L-lysine degradation VI
1. 2-Aminoadipate 6-semialdehyde
   (S)-2-amino-6-oxohexanoate ⇌ 1-piperideine 6-carboxylate + H2O + H+  (cytosol)

L-lysine degradation IX
1. 2-Aminoadipate 6-semialdehyde
   (S)-2-amino-6-oxohexanoate ⇌ 1-piperideine 6-carboxylate + H2O + H+  (cytosol)

L-lysine degradation IV
1. RXN-8182
   glutarate semialdehyde + NADP+ + H2O → glutarate + NADPH + 2 H+  (cytosol)
   Genes: (Ecto_sp6_S_contig68_15735_1) or (Ecto_sp6_S_contig87_17801_1)

L-lysine degradation X
1. RXN-8182
   glutarate semialdehyde + NADP+ + H2O → glutarate + NADPH + 2 H+  (cytosol)
   Genes: (Ecto_sp6_S_contig68_15735_1) or (Ecto_sp6_S_contig87_17801_1)

L-lysine degradation III
1. RXN-8182
   glutarate semialdehyde + NADP+ + H2O → glutarate + NADPH + 2 H+  (cytosol)
   Genes: (Ecto_sp6_S_contig68_15735_1) or (Ecto_sp6_S_contig87_17801_1)

L-lysine degradation I
1. RXN-8182
   glutarate semialdehyde + NADP+ + H2O → glutarate + NADPH + 2 H+  (cytosol)
   Genes: (Ecto_sp6_S_contig68_15735_1) or (Ecto_sp6_S_contig87_17801_1)

molybdenum cofactor biosynthesis
1. ATP:molybdopterin adenylyltransferase
   H+ + molybdopterin + ATP → molybdopterin adenine dinucleotide + diphosphate  (cytosol)
   Genes: (Ecto_sp6_S_contig3_9077_1) or (Ecto_sp6_S_contig18_5223_1) or (Ecto_sp6_S_contig12_2041_1) or (Ecto_sp6_S_contig18_5223_1 and Ecto_sp6_S_contig18_5222_1)
2. Cnx1 (ambiguous)
   H+ + molybdopterin adenine dinucleotide + molybdate → MoO2-molybdopterin cofactor + AMP + H2O  (cytosol)
   Genes: (Ecto_sp6_S_contig3_9077_1) or (Ecto_sp6_S_contig18_5223_1) or (Ecto_sp6_S_contig12_2041_1) or (Ecto_sp6_S_contig18_5223_1 and Ecto_sp6_S_contig18_5222_1)

bis(tungstenpterin) cofactor biosynthesis
1. ATP:molybdopterin adenylyltransferase
   H+ + molybdopterin + ATP → molybdopterin adenine dinucleotide + diphosphate  (cytosol)
   Genes: (Ecto_sp6_S_contig3_9077_1) or (Ecto_sp6_S_contig18_5223_1) or (Ecto_sp6_S_contig12_2041_1) or (Ecto_sp6_S_contig18_5223_1 and Ecto_sp6_S_contig18_5222_1)

icosapentaenoate biosynthesis I (lower eukaryotes)
1. α-linolenate Δ6-desaturase
   a [glycerolipid]-α-linolenate + dioxygen + 2 a ferrocytochrome b5 + 2 H+ → a [glycerolipid]-stearidonate + 2 a ferricytochrome b5 + 2 H2O  (cytosol)
   Genes: (Ecto_sp6_S_contig44_12359_1) or (Ecto_sp6_S_contig145_3809_1 and Ecto_sp6_S_contig53_13803_1) or (Ecto_sp6_S_contig62_15053_1 and Ecto_sp6_S_contig94_18557_1) or (Ecto_sp6_S_contig94_18557_1) or (Ecto_sp6_S_contig62_15053_1)

molybdenum cofactor sulfulylation (eukaryotes)
1. Mo-molybdopterin cofactor sulfurase
   MoO3-molybdopterin cofactor + L-cysteine + a reduced two electron carrier → Mo(O)2(S)-molybdopterin cofactor + L-alanine + H2O + an oxidized electron carrier  (cytosol)
   Genes: (Ecto_sp6_S_contig55_14158_1) or (Ecto_sp6_S_contig69_15819_1) or (Ecto_sp6_S_contig88_17894_1) or (Ecto_sp6_S_contig69_15819_1 and Ecto_sp6_S_contig55_14158_1)

betalamic acid biosynthesis
1. 3,4-Dihydroxy-L-phenylalanine:oxygen 4,5-oxidoreductase
   L-dopa + dioxygen → H+ + 4,5-seco-dopa  (cytosol)
   Genes: Ecto_sp6_S_contig65_15369_1

betacyanin biosynthesis
1. rxn11972
   dopaquinone → H+ + leucodopachrome  (cytosol)

L-tryptophan degradation I (via anthranilate)
1. D-tryptophan:oxygen 2,3-oxidoreductase (decyclizing)
   L-tryptophan + dioxygen → N-Formyl-L-kynurenine  (cytosol)
   Genes: Ecto_sp6_S_contig2_6057_1

diethylphosphate degradation
1. RXN-8748
   ethylphosphate + H2O → phosphate + ethanol  (cytosol)
   Genes: (Ecto_sp6_S_contig87_17826_1) or (Ecto_sp6_S_contig82_17417_1)

4-nitrotoluene degradation II
1. RXN-8840
   H+ + (2Z,4E)-2-amino-5-methyl-muconate + H2O → (E)-5-methyl-2-oxo-3-hex-3-enedioate + ammonium  (cytosol)
   Genes: (Ecto_sp6_S_contig189_5386_1) or (Ecto_sp6_S_contig75_16571_1)

alliin metabolism
1. 2-Aminoacrylate aminohydrolase
   2-aminoprop-2-enoate + H2O → pyruvate + ammonium  (cytosol)

propanethial S-oxide biosynthesis
1. 2-Aminoacrylate aminohydrolase
   2-aminoprop-2-enoate + H2O → pyruvate + ammonium  (cytosol)

(Z)-phenylmethanethial S-oxide biosynthesis
1. 2-Aminoacrylate aminohydrolase
   2-aminoprop-2-enoate + H2O → pyruvate + ammonium  (cytosol)

methiin metabolism
1. 2-Aminoacrylate aminohydrolase
   2-aminoprop-2-enoate + H2O → pyruvate + ammonium  (cytosol)

ethiin metabolism
1. 2-Aminoacrylate aminohydrolase
   2-aminoprop-2-enoate + H2O → pyruvate + ammonium  (cytosol)

isopropylamine degradation
1. RXN-8941
   γ-glutamyl-isopropylamide + dioxygen + NAD(P)H + H+ → N-(γ-L-glutamyl)-L-alaninol + H2O + NAD(P)+  (cytosol)
   Genes: (Ecto_sp6_S_contig70_16208_1) or (Ecto_sp6_S_contig96_18636_1) or (Ecto_sp6_S_contig3_9139_1) or (Ecto_sp6_S_contig202_6379_1 and Ecto_sp6_S_contig2_5802_1) or (Ecto_sp6_S_contig22_6807_1) or (Ecto_sp6_S_contig131_2959_1) or (Ecto_sp6_S_contig59_14465_1)

peptidoglycan biosynthesis IV (Enterococcus faecium)
1. MraY transferase
   UDP-N-acetyl-α-D-muramoyl-L-alanyl-γ-D-glutamyl-L-lysyl-D-alanyl-D-alanine + di-trans,octa-cis-undecaprenyl phosphate ⇌ Und-PP-Mur2Ac-L-Ala-γ-D-Glu-L-Lys-D-Ala-D-Ala + UMP  (cytosol)
   Genes: predicted_P_fluviatile_contig28_6323_1_vs_Ecto-sp6_S_contig8;predicted_Ec_19_002330_1_vs_Ecto-sp6_S_contig8;predicted_A_nodosum_M_contig847_29_1_vs_Ecto-sp6_S_contig8;predicted_E_crouaniorum_2c_M_contig22_6428_1_vs_Ecto-sp6_S_contig8;predicted_S_promiscuus_M_contig18_4298_1_vs_Ecto-sp6_S_contig8

peptidoglycan biosynthesis II (staphylococci)
1. MraY transferase
   UDP-N-acetyl-α-D-muramoyl-L-alanyl-γ-D-glutamyl-L-lysyl-D-alanyl-D-alanine + di-trans,octa-cis-undecaprenyl phosphate ⇌ Und-PP-Mur2Ac-L-Ala-γ-D-Glu-L-Lys-D-Ala-D-Ala + UMP  (cytosol)
   Genes: predicted_P_fluviatile_contig28_6323_1_vs_Ecto-sp6_S_contig8;predicted_Ec_19_002330_1_vs_Ecto-sp6_S_contig8;predicted_A_nodosum_M_contig847_29_1_vs_Ecto-sp6_S_contig8;predicted_E_crouaniorum_2c_M_contig22_6428_1_vs_Ecto-sp6_S_contig8;predicted_S_promiscuus_M_contig18_4298_1_vs_Ecto-sp6_S_contig8

itaconate degradation
1. Itaconate:CoA ligase (IDP-forming)
   itaconate + GTP + CoA → itaconyl-CoA + GDP + phosphate  (cytosol)
   Genes: (Ecto_sp6_S_contig29_8607_1) or (Ecto_sp6_S_contig27_8288_1)

di-trans,poly-cis-undecaprenyl phosphate biosynthesis
1. di-trans,poly-cis-Decaprenyl-diphosphate:isopentenyl-diphosphate
   (2E,6E)-farnesyl diphosphate + 8 3-methylbut-3-en-1-yl diphosphate → di-trans,octa-cis-undecaprenyl diphosphate + 8 diphosphate  (cytosol)
   Genes: (Ecto_sp6_S_contig297_8743_1 and Ecto_sp6_S_contig6_14617_1) or (Ecto_sp6_S_contig66_15488_1) or (Ecto_sp6_S_contig22_6826_1 and Ecto_sp6_S_contig266_8084_1)

beta-alanine biosynthesis IV
1. poylamine oxidase
   spermine + dioxygen + H2O → spermidine + 3-aminopropanal + hydrogen peroxide  (cytosol)
   Genes: (Ecto_sp6_S_contig32_9742_1) or (Ecto_sp6_S_contig81_17344_1) or (Ecto_sp6_S_contig53_13840_1 and Ecto_sp6_S_contig27_8162_1)

spermine and spermidine degradation III
1. poylamine oxidase
   spermine + dioxygen + H2O → spermidine + 3-aminopropanal + hydrogen peroxide  (cytosol)
   Genes: (Ecto_sp6_S_contig32_9742_1) or (Ecto_sp6_S_contig81_17344_1) or (Ecto_sp6_S_contig53_13840_1 and Ecto_sp6_S_contig27_8162_1)

3,5-dimethoxytoluene biosynthesis
1. RXN-9017
   S-adenosyl-L-methionine + orcinol → H+ + 3-methoxy-5-hydroxytoluene + S-adenosyl-L-homocysteine  (cytosol)
   Genes: Ecto_sp6_S_contig37_10751_1

glutaminyl-tRNAgln biosynthesis via transamidation
1. RXN-9386
   a tRNAGln + L-glutamate + ATP → an L-glutamyl-[tRNAGln] + AMP + diphosphate  (cytosol)
   Genes: Ecto_sp6_S_contig10_451_1

oleate biosynthesis IV (anaerobic)
1. (3R)-3-Hydroxybutanoyl-[acyl-carrier-protein] hydro-lyase
   a (3R)-3-hydroxydodecanoyl-[acp] → H2O + a (2E)-dodec-2-enoyl-[acp]  (cytosol)
   Genes: Ecto_sp6_S_contig16_4422_1

mycobacterial sulfolipid biosynthesis
1. myristoyl-[acyl-carrier-protein] hydrolase
   a palmitoyl-[acp] + H2O → palmitate + a soluble [acyl-carrier protein] + H+  (cytosol)
   Genes: (Ecto_sp6_S_contig19_5505_1) or (Ecto_sp6_S_contig78_16844_1) or (Ecto_sp6_S_contig78_16844_1 and Ecto_sp6_S_contig43_12242_1) or (Ecto_sp6_S_contig43_12242_1)

palmitoleate biosynthesis II (plants and bacteria)
1. myristoyl-[acyl-carrier-protein] hydrolase
   a palmitoleoyl-[acp] + H2O → H+ + palmitoleate + a soluble [acyl-carrier protein]  (cytosol)
   Genes: (Ecto_sp6_S_contig78_16844_1) or (Ecto_sp6_S_contig19_5505_1) or (Ecto_sp6_S_contig78_16844_1 and Ecto_sp6_S_contig43_12242_1) or (Ecto_sp6_S_contig43_12242_1)

stearate biosynthesis III (fungi)
1. fatty-acid-CoA thioesterase (octadecanoate)
   stearoyl-CoA + H2O → H+ + stearate + CoA  (cytosol)
   Genes: (Ecto_sp6_S_contig3_8827_1) or (Ecto_sp6_S_contig39_11094_1)

sporopollenin precursors biosynthesis
1. fatty-acid-CoA thioesterase (octadecanoate)
   stearoyl-CoA + H2O → H+ + stearate + CoA  (cytosol)
   Genes: (Ecto_sp6_S_contig3_8827_1) or (Ecto_sp6_S_contig39_11094_1)

(5Z)-dodecenoate biosynthesis I
1. (3R)-3-hydroxydecanoyl-[acyl-carrier protein] hydro-lyase
   a (3R)-3-hydroxydecanoyl-[acp] → a (2E)-dec-2-enoyl-[acp] + H2O  (cytosol)
   Genes: Ecto_sp6_S_contig16_4422_1

linoleate biosynthesis I (plants)
1. RXN-9670
   oleoyl-CoA + a glycerolipid ⇌ a [glycerolipid]-oleate + CoA  (cytosol)
   Genes: (Ecto_sp6_S_contig3_8758_1) or (Ecto_sp6_S_contig156_4294_1) or (Ecto_sp6_S_contig8_17036_1) or (Ecto_sp6_S_contig33_10020_1) or (Ecto_sp6_S_contig1_100_1) or (Ecto_sp6_S_contig131_2956_1) or (Ecto_sp6_S_contig18_5301_1 and Ecto_sp6_S_contig11_1388_1 and Ecto_sp6_S_contig11_1389_1 and Ecto_sp6_S_contig273_8306_1) or (Ecto_sp6_S_contig3_8757_1)

dimorphecolate biosynthesis
1. RXN-9670
   oleoyl-CoA + a glycerolipid ⇌ a [glycerolipid]-oleate + CoA  (cytosol)
   Genes: (Ecto_sp6_S_contig3_8758_1) or (Ecto_sp6_S_contig156_4294_1) or (Ecto_sp6_S_contig8_17036_1) or (Ecto_sp6_S_contig33_10020_1) or (Ecto_sp6_S_contig1_100_1) or (Ecto_sp6_S_contig131_2956_1) or (Ecto_sp6_S_contig18_5301_1 and Ecto_sp6_S_contig11_1388_1 and Ecto_sp6_S_contig11_1389_1 and Ecto_sp6_S_contig273_8306_1) or (Ecto_sp6_S_contig3_8757_1)

dimethylsulfoniopropanoate biosynthesis I (Wollastonia)
1. RXN-9758
   dimethyl(3-oxopropyl)sulfanium + H2O + NAD+ → dimethylsulfoniopropanoate + NADH + 2 H+  (cytosol)
   Genes: (Ecto_sp6_S_contig119_1905_1) or (Ecto_sp6_S_contig17_4811_1) or (Ecto_sp6_S_contig17_4811_1 and Ecto_sp6_S_contig119_1905_1)

dimethylsulfoniopropanoate biosynthesis II (Spartina)
1. RXN-9758
   dimethyl(3-oxopropyl)sulfanium + H2O + NAD+ → dimethylsulfoniopropanoate + NADH + 2 H+  (cytosol)
   Genes: (Ecto_sp6_S_contig119_1905_1) or (Ecto_sp6_S_contig17_4811_1) or (Ecto_sp6_S_contig17_4811_1 and Ecto_sp6_S_contig119_1905_1)

arsenate detoxification III
1. arsenate reductase (glutaredoxin)
   arsenate + glutathione + a reduced glutaredoxin + 2 H+ → arsenous acid + a [glutaredoxin]-glutathione disulfide + H2O  (cytosol)
   Genes: (Ecto_sp6_S_contig13_2874_1) or (Ecto_sp6_S_contig36_10607_1) or (Ecto_sp6_S_contig11_1376_1)

arsenic detoxification (plants)
1. arsenate reductase (glutaredoxin)
   arsenate + glutathione + a reduced glutaredoxin + 2 H+ → arsenous acid + a [glutaredoxin]-glutathione disulfide + H2O  (cytosol)
   Genes: (Ecto_sp6_S_contig13_2874_1) or (Ecto_sp6_S_contig36_10607_1) or (Ecto_sp6_S_contig11_1376_1)

alginate biosynthesis II (bacterial)
1. RXN-9839
   mannuronan → alginate  (cytosol)
   Genes: (Ecto_sp6_S_contig86_17742_1 and Ecto_sp6_S_contig86_17740_1) or (Ecto_sp6_S_contig21_6478_1) or (Ecto_sp6_S_contig116_1772_1) or (Ecto_sp6_S_contig7_16011_1) or (Ecto_sp6_S_contig2_5864_1)

alginate biosynthesis I (algal)
1. RXN-9839
   mannuronan → alginate  (cytosol)
   Genes: (Ecto_sp6_S_contig86_17742_1 and Ecto_sp6_S_contig86_17740_1) or (Ecto_sp6_S_contig21_6478_1) or (Ecto_sp6_S_contig116_1772_1) or (Ecto_sp6_S_contig7_16011_1) or (Ecto_sp6_S_contig2_5864_1)

3,5-dichlorocatechol degradation
1. rxn03801
   2-chloro-cis-dienelactone + H2O → H+ + 2-chloromaleylacetate  (cytosol)
   Genes: (Ecto_sp6_S_contig72_16401_1) or (Ecto_sp6_S_contig16_4434_1) or (Ecto_sp6_S_contig7_15977_1) or (Ecto_sp6_S_contig71_16308_1) or (Ecto_sp6_S_contig35_10313_1)

3-chlorocatechol degradation I (ortho)
1. 4-carboxymethylenebut-2-en-4-olide lactonohydrolase
   trans-dienelactone + H2O → H+ + 2-maleylacetate  (cytosol)
   Genes: (Ecto_sp6_S_contig7_15977_1) or (Ecto_sp6_S_contig16_4434_1) or (Ecto_sp6_S_contig72_16401_1) or (Ecto_sp6_S_contig71_16308_1) or (Ecto_sp6_S_contig35_10313_1)

4,5-dichlorocatechol degradation
1. RXN-9887
   5-chloro-trans-dienelactone + H2O → 5-chloromaleylacetate + H+  (cytosol)
   Genes: (Ecto_sp6_S_contig71_16308_1) or (Ecto_sp6_S_contig16_4434_1) or (Ecto_sp6_S_contig72_16401_1) or (Ecto_sp6_S_contig7_15977_1) or (Ecto_sp6_S_contig35_10313_1)

3,4,6-trichlorocatechol degradation
1. 4-carboxymethylenebut-2-en-4-olide lactonohydrolase
   2,5-dichloro-trans-dienelactone + H2O → 2,5-dichloromaleylacetate + H+  (cytosol)
   Genes: (Ecto_sp6_S_contig16_4434_1) or (Ecto_sp6_S_contig71_16308_1) or (Ecto_sp6_S_contig7_15977_1) or (Ecto_sp6_S_contig72_16401_1) or (Ecto_sp6_S_contig35_10313_1)

chlorosalicylate degradation
1. 4-chlorosalicylate monooxygenase
   2 H+ + 4-chlorosalicylate + dioxygen + NADH → 4-chlorocatechol + CO2 + H2O + NAD+  (cytosol)
   Genes: (Ecto_sp6_S_contig138_3350_1) or (Ecto_sp6_S_contig16_4581_1) or (Ecto_sp6_S_contig14_3437_1) or (Ecto_sp6_S_contig32_9680_1)
2. 5-chlorosalicylate 1-monooxygenase
   NADH + 2 H+ + 5-chlorosalicylate + dioxygen → 4-chlorocatechol + H2O + CO2 + NAD+  (cytosol)
   Genes: (Ecto_sp6_S_contig138_3350_1) or (Ecto_sp6_S_contig16_4581_1) or (Ecto_sp6_S_contig14_3437_1) or (Ecto_sp6_S_contig32_9680_1)

CMP-N-acetylneuraminate biosynthesis II (bacteria)
1. RXN-9987
   UDP-N-acetyl-α-D-glucosamine + H2O → N-acetyl-α-D-mannosamine + UDP + H+  (cytosol)
   Genes: Ecto_sp6_S_contig19_5569_1

queuosine biosynthesis
1. queuine:NADP+ oxidoreductase
   preQ0 + 2 NADPH + 3 H+ → preQ1 + 2 NADP+  (cytosol)
   Genes: Ecto_sp6_S_contig69_15791_1
2. Q-insertase
   a guanine34 in tRNA + preQ1 → guanine + a 7-aminomethyl-7-deazaguanosine34 in tRNA  (cytosol)
   Genes: (Ecto_sp6_S_contig4_11390_1) or (Ecto_sp6_S_contig119_1897_1) or (Ecto_sp6_S_contig122_2313_1) or (Ecto_sp6_S_contig402_11838_1 and Ecto_sp6_S_contig178_5127_1)

queuosine biosynthesis III (queuosine salvage)
1. Q-insertase
   a guanine34 in tRNA + preQ1 → guanine + a 7-aminomethyl-7-deazaguanosine34 in tRNA  (cytosol)
   Genes: (Ecto_sp6_S_contig4_11390_1) or (Ecto_sp6_S_contig119_1897_1) or (Ecto_sp6_S_contig122_2313_1) or (Ecto_sp6_S_contig402_11838_1 and Ecto_sp6_S_contig178_5127_1)

DIBOA-glucoside biosynthesis
1. indole-3-glycerol-phosphate lyase
   (1S,2R)-1-C-(indol-3-yl)glycerol 3-phosphate ⇌ indole + D-glyceraldehyde 3-phosphate  (cytosol)
   Genes: (Ecto_sp6_S_contig97_18711_1) or (Ecto_sp6_S_contig65_15386_1) or (Ecto_sp6_S_contig145_3814_1) or (Ecto_sp6_S_contig145_3815_1) or (Ecto_sp6_S_contig145_3816_1 and Ecto_sp6_S_contig145_3814_1) or (Ecto_sp6_S_contig273_8308_1)

taurine degradation IV
1. Taurine, 2-oxoglutarate:O2 oxidoreductase (sulfite-forming)
   taurine + 2-oxoglutarate + dioxygen → H+ + sulfite + 2-aminoacetaldehyde + succinate + CO2  (cytosol)
   Genes: Ecto_sp6_S_contig4_11484_1

detoxification of reactive carbonyls in chloroplasts
1. aldose reductase (methylglyoxal)
   H+ + methylglyoxal + NADPH → hydroxyacetone + NADP+  (cytosol)
   Genes: (Ecto_sp6_S_contig43_12229_1) or (Ecto_sp6_S_contig69_15833_1) or (Ecto_sp6_S_contig62_15109_1) or (Ecto_sp6_S_contig5_13235_1) or (Ecto_sp6_S_contig69_15840_1) or (Ecto_sp6_S_contig16_4472_1 and Ecto_sp6_S_contig43_12229_1) or (Ecto_sp6_S_contig42_12023_1) or (Ecto_sp6_S_contig42_12023_1 and Ecto_sp6_S_contig69_15840_1 and Ecto_sp6_S_contig354_10501_1) or (Ecto_sp6_S_contig42_12023_1 and Ecto_sp6_S_contig69_15840_1 and Ecto_sp6_S_contig354_10501_1 and Ecto_sp6_S_contig69_15833_1) or (Ecto_sp6_S_contig16_4472_1) or (Ecto_sp6_S_contig42_12023_1 and Ecto_sp6_S_contig354_10501_1) or (Ecto_sp6_S_contig72_16345_1)

methylglyoxal degradation III
1. aldose reductase (methylglyoxal)
   H+ + methylglyoxal + NADPH → hydroxyacetone + NADP+  (cytosol)
   Genes: (Ecto_sp6_S_contig43_12229_1) or (Ecto_sp6_S_contig69_15833_1) or (Ecto_sp6_S_contig62_15109_1) or (Ecto_sp6_S_contig5_13235_1) or (Ecto_sp6_S_contig69_15840_1) or (Ecto_sp6_S_contig16_4472_1 and Ecto_sp6_S_contig43_12229_1) or (Ecto_sp6_S_contig42_12023_1) or (Ecto_sp6_S_contig42_12023_1 and Ecto_sp6_S_contig69_15840_1 and Ecto_sp6_S_contig354_10501_1) or (Ecto_sp6_S_contig42_12023_1 and Ecto_sp6_S_contig69_15840_1 and Ecto_sp6_S_contig354_10501_1 and Ecto_sp6_S_contig69_15833_1) or (Ecto_sp6_S_contig16_4472_1) or (Ecto_sp6_S_contig42_12023_1 and Ecto_sp6_S_contig354_10501_1) or (Ecto_sp6_S_contig72_16345_1)

candicidin biosynthesis
1. RXN0-5055
   acetyl-CoA + a [carboxyl-carrier protein dimer]-N6-carboxybiotinyl-L-lysine → malonyl-CoA + a [biotin carboxyl-carrier-protein dimer]-N6-biotinyl-L-lysine  (cytosol)
   Genes: (Ecto_sp6_S_contig75_16590_1) or (Ecto_sp6_S_contig112_1553_1) or (Ecto_sp6_S_contig202_6362_1) or (Ecto_sp6_S_contig84_17598_1) or (Ecto_sp6_S_contig8_17048_1 and Ecto_sp6_S_contig8_17049_1) or (Ecto_sp6_S_contig17_4935_1) or (Ecto_sp6_S_contig41_11986_1) or (Ecto_sp6_S_contig49_12975_1) or (Ecto_sp6_S_contig41_11987_1 and Ecto_sp6_S_contig41_11986_1) or (Ecto_sp6_S_contig17_4935_1 and Ecto_sp6_S_contig17_4934_1 and Ecto_sp6_S_contig8_17048_1 and Ecto_sp6_S_contig8_17049_1) or (Ecto_sp6_S_contig8_17048_1) or (Ecto_sp6_S_contig17_4934_1) or (Ecto_sp6_S_contig8_17049_1) or (Ecto_sp6_S_contig41_11987_1) or (Ecto_sp6_S_contig28_8396_1) or (Ecto_sp6_S_contig173_5028_1) or (Ecto_sp6_S_contig106_1054_1) or (Ecto_sp6_S_contig266_8085_1 and Ecto_sp6_S_contig22_6825_1) or (Ecto_sp6_S_contig177_5090_1)

lipoate biosynthesis and incorporation II
1. RXN0-5098
   a [lipoyl-carrier protein]-L-lysine + octanoate + ATP → a [lipoyl-carrier protein] N6-octanoyl-L-lysine + AMP + diphosphate + H+  (cytosol)
   Genes: (Ecto_sp6_S_contig75_16584_1) or (Ecto_sp6_S_contig7_16042_1 and Ecto_sp6_S_contig50_13506_1) or (Ecto_sp6_S_contig167_4738_1) or (Ecto_sp6_S_contig7_15990_1 and Ecto_sp6_S_contig39_11130_1) or (Ecto_sp6_S_contig19_5591_1) or (Ecto_sp6_S_contig31_9482_1) or (Ecto_sp6_S_contig69_15818_1)
2. LS
   2 S-adenosyl-L-methionine + a [lipoyl-carrier protein] N6-octanoyl-L-lysine + an [Fe-S] cluster scaffold protein carrying a [4Fe-4S]+2 cluster + 6 H+ + 2 a reduced ferredoxin [iron-sulfur] cluster → a [lipoyl-carrier protein]-N6-[(R)-dihydrolipoyl]-L-lysine + 2 5'-deoxyadenosine + 2 L-methionine + an [Fe-S] cluster scaffold protein + 2 S2- + 4 Fe2+ + 2 an oxidized ferredoxin [iron-sulfur] cluster  (cytosol)
   Genes: (Ecto_sp6_S_contig31_9482_1) or (Ecto_sp6_S_contig19_5591_1) or (Ecto_sp6_S_contig68_15679_1) or (Ecto_sp6_S_contig19_5591_1 and Ecto_sp6_S_contig31_9482_1) or (Ecto_sp6_S_contig23_7146_1) or (Ecto_sp6_S_contig20_6320_1) or (Ecto_sp6_S_contig9_18150_1) or (Ecto_sp6_S_contig21_6629_1) or (Ecto_sp6_S_contig44_12335_1) or (Ecto_sp6_S_contig9_18153_1) or (Ecto_sp6_S_contig9_18227_1) or (Ecto_sp6_S_contig404_11844_1 and Ecto_sp6_S_contig21_6670_1) or (Ecto_sp6_S_contig9_18134_1) or (Ecto_sp6_S_contig9_18134_1 and Ecto_sp6_S_contig9_18227_1 and Ecto_sp6_S_contig9_18150_1) or (Ecto_sp6_S_contig21_6629_1 and Ecto_sp6_S_contig21_6670_1 and Ecto_sp6_S_contig404_11844_1) or (Ecto_sp6_S_contig9_18134_1 and Ecto_sp6_S_contig9_18227_1 and Ecto_sp6_S_contig9_18153_1 and Ecto_sp6_S_contig9_18150_1) or (Ecto_sp6_S_contig7_15990_1) or (Ecto_sp6_S_contig247_7568_1)

cyanuric acid degradation I
1. cyanase
   carbamate + 2 H+ → CO2 + ammonium  (cytosol)

uracil degradation III
1. cyanase
   carbamate + 2 H+ → CO2 + ammonium  (cytosol)

cyanuric acid degradation II
1. cyanase
   carbamate + 2 H+ → CO2 + ammonium  (cytosol)

urea degradation I
1. cyanase
   carbamate + 2 H+ → CO2 + ammonium  (cytosol)

allantoin degradation IV (anaerobic)
1. cyanase
   carbamate + 2 H+ → CO2 + ammonium  (cytosol)

cyanate degradation
1. cyanase
   carbamate + 2 H+ → CO2 + ammonium  (cytosol)
2. Carbonic acid hydro-lyase
   hydrogencarbonate + H+ ⇌ CO2 + H2O  (cytosol)
   Genes: (Ecto_sp6_S_contig5_13124_1) or (Ecto_sp6_S_contig11_1319_1) or (Ecto_sp6_S_contig47_12732_1) or (Ecto_sp6_S_contig33_9982_1) or (Ecto_sp6_S_contig25_7697_1) or (Ecto_sp6_S_contig96_18633_1) or (Ecto_sp6_S_contig47_12732_1 and Ecto_sp6_S_contig33_9982_1)

glycerol-3-phosphate to cytochrome bo oxidase electron transfer
1. sn-glycerol 3-phosphate:ubiquinone oxidoreductase
   a ubiquinone + sn-glycerol 3-phosphate → a ubiquinol + glycerone phosphate  (cytosol)
   Genes: (Ecto_sp6_S_contig8_17161_1) or (Ecto_sp6_S_contig25_7758_1) or (Ecto_sp6_S_contig6_14675_1) or (Ecto_sp6_S_contig8_17155_1) or (Ecto_sp6_S_contig25_7769_1)

4-aminobutanoate degradation III
1. Succinate-semialdehyde:NAD+ oxidoreductase
   succinate semialdehyde + NAD(P)+ + H2O → NAD(P)H + succinate + 2 H+  (cytosol)
   Genes: (Ecto_sp6_S_contig68_15735_1) or (Ecto_sp6_S_contig87_17801_1)

fucose degradation
1. RXN0-5298
   α-L-fucopyranose ⇌ β-L-fucopyranose  (cytosol)
   Genes: Ecto_sp6_S_contig24_7408_1

L-fucose degradation II
1. RXN0-5298
   α-L-fucopyranose ⇌ β-L-fucopyranose  (cytosol)
   Genes: Ecto_sp6_S_contig24_7408_1

NADH to cytochrome bo oxidase electron transfer II
1. NADH dehydrogenase (ubiquinone-8 )
   a ubiquinone + NADH + H+ → a ubiquinol + NAD+  (cytosol)
   Genes: (Ecto_sp6_S_contig51_13545_1) or (Ecto_sp6_S_contig328_9836_1 and Ecto_sp6_S_contig323_9813_1) or (Ecto_sp6_S_contig27_8144_1) or (Ecto_sp6_S_contig38_10933_1) or (Ecto_sp6_S_contig21_6575_1) or (Ecto_sp6_S_contig75_16633_1) or (Ecto_sp6_S_contig35_10482_1) or (Ecto_sp6_S_contig40_11714_1) or (Ecto_sp6_S_contig2_5982_1) or (Ecto_sp6_S_contig61_14935_1) or (Ecto_sp6_S_contig2_5789_1) or (Ecto_sp6_S_contig34_10163_1) or (Ecto_sp6_S_contig8_16985_1) or (Ecto_sp6_S_contig41_11965_1) or (Ecto_sp6_S_contig61_14935_1 and Ecto_sp6_S_contig2_5789_1 and Ecto_sp6_S_contig41_11965_1) or (Ecto_sp6_S_contig42_12146_1) or (Ecto_sp6_S_contig323_9820_1) or (Ecto_sp6_S_contig20_6103_1) or (Ecto_sp6_S_contig328_9838_1) or (Ecto_sp6_S_contig328_9839_1 and Ecto_sp6_S_contig2_6084_1) or (Ecto_sp6_S_contig52_13695_1) or (Ecto_sp6_S_contig28_8480_1) or (Ecto_sp6_S_contig62_15070_1) or (Ecto_sp6_S_contig24_7415_1) or (Ecto_sp6_S_contig31_9463_1 and Ecto_sp6_S_contig31_9462_1) or (Ecto_sp6_S_contig328_9839_1) or (Ecto_sp6_S_contig17_4793_1) or (Ecto_sp6_S_contig7_16145_1)

nitrate reduction VIIIb (dissimilatory)
1. NADH dehydrogenase (ubiquinone-8 )
   a ubiquinone + NADH + H+ → a ubiquinol + NAD+  (cytosol)
   Genes: (Ecto_sp6_S_contig51_13545_1) or (Ecto_sp6_S_contig328_9836_1 and Ecto_sp6_S_contig323_9813_1) or (Ecto_sp6_S_contig27_8144_1) or (Ecto_sp6_S_contig38_10933_1) or (Ecto_sp6_S_contig21_6575_1) or (Ecto_sp6_S_contig75_16633_1) or (Ecto_sp6_S_contig35_10482_1) or (Ecto_sp6_S_contig40_11714_1) or (Ecto_sp6_S_contig2_5982_1) or (Ecto_sp6_S_contig61_14935_1) or (Ecto_sp6_S_contig2_5789_1) or (Ecto_sp6_S_contig34_10163_1) or (Ecto_sp6_S_contig8_16985_1) or (Ecto_sp6_S_contig41_11965_1) or (Ecto_sp6_S_contig61_14935_1 and Ecto_sp6_S_contig2_5789_1 and Ecto_sp6_S_contig41_11965_1) or (Ecto_sp6_S_contig42_12146_1) or (Ecto_sp6_S_contig323_9820_1) or (Ecto_sp6_S_contig20_6103_1) or (Ecto_sp6_S_contig328_9838_1) or (Ecto_sp6_S_contig328_9839_1 and Ecto_sp6_S_contig2_6084_1) or (Ecto_sp6_S_contig52_13695_1) or (Ecto_sp6_S_contig28_8480_1) or (Ecto_sp6_S_contig62_15070_1) or (Ecto_sp6_S_contig24_7415_1) or (Ecto_sp6_S_contig31_9463_1 and Ecto_sp6_S_contig31_9462_1) or (Ecto_sp6_S_contig328_9839_1) or (Ecto_sp6_S_contig17_4793_1) or (Ecto_sp6_S_contig7_16145_1)

NADH to cytochrome bd oxidase electron transfer II
1. NADH dehydrogenase (ubiquinone-8 )
   a ubiquinone + NADH + H+ → a ubiquinol + NAD+  (cytosol)
   Genes: (Ecto_sp6_S_contig51_13545_1) or (Ecto_sp6_S_contig328_9836_1 and Ecto_sp6_S_contig323_9813_1) or (Ecto_sp6_S_contig27_8144_1) or (Ecto_sp6_S_contig38_10933_1) or (Ecto_sp6_S_contig21_6575_1) or (Ecto_sp6_S_contig75_16633_1) or (Ecto_sp6_S_contig35_10482_1) or (Ecto_sp6_S_contig40_11714_1) or (Ecto_sp6_S_contig2_5982_1) or (Ecto_sp6_S_contig61_14935_1) or (Ecto_sp6_S_contig2_5789_1) or (Ecto_sp6_S_contig34_10163_1) or (Ecto_sp6_S_contig8_16985_1) or (Ecto_sp6_S_contig41_11965_1) or (Ecto_sp6_S_contig61_14935_1 and Ecto_sp6_S_contig2_5789_1 and Ecto_sp6_S_contig41_11965_1) or (Ecto_sp6_S_contig42_12146_1) or (Ecto_sp6_S_contig323_9820_1) or (Ecto_sp6_S_contig20_6103_1) or (Ecto_sp6_S_contig328_9838_1) or (Ecto_sp6_S_contig328_9839_1 and Ecto_sp6_S_contig2_6084_1) or (Ecto_sp6_S_contig52_13695_1) or (Ecto_sp6_S_contig28_8480_1) or (Ecto_sp6_S_contig62_15070_1) or (Ecto_sp6_S_contig24_7415_1) or (Ecto_sp6_S_contig31_9463_1 and Ecto_sp6_S_contig31_9462_1) or (Ecto_sp6_S_contig328_9839_1) or (Ecto_sp6_S_contig17_4793_1) or (Ecto_sp6_S_contig7_16145_1)

cis-zeatin biosynthesis
1. IPP transferase
   prenyl diphosphate + an adenosine37 in tRNA → N6-(3-methylbut-2-en-1-yl)-adenosine37 in tRNA + diphosphate  (cytosol)
   Genes: Ecto_sp6_S_contig39_11050_1

methylphosphonate degradation I
1. phosphoribosyl 1,2-cyclic phosphodiesterase
   5-phospho-α-D-ribose 1,2-cyclic phosphate + H2O → H+ + α-D-ribose 1,5-bisphosphate  (cytosol)
   Genes: (Ecto_sp6_S_contig2_5909_1) or (Ecto_sp6_S_contig4_11464_1)

proline to cytochrome bo oxidase electron transfer
1. RXN0-7008
   a ubiquinone + L-proline → a ubiquinol + H+ + (S)-1-pyrroline-5-carboxylate  (cytosol)
   Genes: Ecto_sp6_S_contig92_18431_1

lipoate biosynthesis and incorporation I
1. LipB
   an octanoyl-[acp] + a [lipoyl-carrier protein]-L-lysine → H+ + a [lipoyl-carrier protein] N6-octanoyl-L-lysine + a soluble [acyl-carrier protein]  (cytosol)
   Genes: (Ecto_sp6_S_contig7_15990_1 and Ecto_sp6_S_contig39_11130_1) or (Ecto_sp6_S_contig46_12630_1) or (Ecto_sp6_S_contig72_16373_1) or (Ecto_sp6_S_contig7_15990_1) or (Ecto_sp6_S_contig39_11130_1) or (Ecto_sp6_S_contig7_15929_1)
2. LS
   2 S-adenosyl-L-methionine + a [lipoyl-carrier protein] N6-octanoyl-L-lysine + an [Fe-S] cluster scaffold protein carrying a [4Fe-4S]+2 cluster + 6 H+ + 2 a reduced ferredoxin [iron-sulfur] cluster → a [lipoyl-carrier protein]-N6-[(R)-dihydrolipoyl]-L-lysine + 2 5'-deoxyadenosine + 2 L-methionine + an [Fe-S] cluster scaffold protein + 2 S2- + 4 Fe2+ + 2 an oxidized ferredoxin [iron-sulfur] cluster  (cytosol)
   Genes: (Ecto_sp6_S_contig31_9482_1) or (Ecto_sp6_S_contig19_5591_1) or (Ecto_sp6_S_contig68_15679_1) or (Ecto_sp6_S_contig19_5591_1 and Ecto_sp6_S_contig31_9482_1) or (Ecto_sp6_S_contig23_7146_1) or (Ecto_sp6_S_contig20_6320_1) or (Ecto_sp6_S_contig9_18150_1) or (Ecto_sp6_S_contig21_6629_1) or (Ecto_sp6_S_contig44_12335_1) or (Ecto_sp6_S_contig9_18153_1) or (Ecto_sp6_S_contig9_18227_1) or (Ecto_sp6_S_contig404_11844_1 and Ecto_sp6_S_contig21_6670_1) or (Ecto_sp6_S_contig9_18134_1) or (Ecto_sp6_S_contig9_18134_1 and Ecto_sp6_S_contig9_18227_1 and Ecto_sp6_S_contig9_18150_1) or (Ecto_sp6_S_contig21_6629_1 and Ecto_sp6_S_contig21_6670_1 and Ecto_sp6_S_contig404_11844_1) or (Ecto_sp6_S_contig9_18134_1 and Ecto_sp6_S_contig9_18227_1 and Ecto_sp6_S_contig9_18153_1 and Ecto_sp6_S_contig9_18150_1) or (Ecto_sp6_S_contig7_15990_1) or (Ecto_sp6_S_contig247_7568_1)

guaiacol biosynthesis
1. catecho O-methyltransferase
   S-adenosyl-L-methionine + catechol → guaiacol + S-adenosyl-L-homocysteine + H+  (cytosol)
   Genes: Ecto_sp6_S_contig37_10751_1

actinorhodin biosynthesis
1. RXN1A0-6303
   a 3,5,7,9,11,13,15-hepta-oxo-hexadecanoyl-[PKS-acp] + NADPH + H+ → 9-hydroxy-3,5,7,11,13,15-hexaoxohexadecanoyl-[PKS-acp] + NADP+  (cytosol)
   Genes: (Ecto_sp6_S_contig14_3580_1) or (Ecto_sp6_S_contig190_5618_1 and Ecto_sp6_S_contig190_5619_1) or (Ecto_sp6_S_contig104_934_1 and Ecto_sp6_S_contig139_3381_1) or (Ecto_sp6_S_contig22_6881_1) or (Ecto_sp6_S_contig62_15109_1) or (Ecto_sp6_S_contig9_18177_1) or (Ecto_sp6_S_contig42_12023_1 and Ecto_sp6_S_contig69_15840_1 and Ecto_sp6_S_contig354_10501_1 and Ecto_sp6_S_contig69_15833_1) or (Ecto_sp6_S_contig11_1242_1 and Ecto_sp6_S_contig97_18732_1) or (Ecto_sp6_S_contig5_13235_1)

delta-carotene biosynthesis
1. rxn04772
   all-trans-lycopene → δ-carotene  (cytosol)
   Genes: Ecto_sp6_S_contig35_10401_1
2. rxn04771
   δ-carotene → α-carotene  (cytosol)
   Genes: Ecto_sp6_S_contig35_10401_1

lutein biosynthesis
1. rxn04771
   δ-carotene → α-carotene  (cytosol)
   Genes: Ecto_sp6_S_contig35_10401_1

okenone biosynthesis
1. rxn03646
   all-trans-lycopene → γ-carotene  (cytosol)
   Genes: Ecto_sp6_S_contig35_10401_1

chlorobactene biosynthesis
1. rxn03646
   all-trans-lycopene → γ-carotene  (cytosol)
   Genes: Ecto_sp6_S_contig35_10401_1

beta-carotene biosynthesis
1. rxn03646
   all-trans-lycopene → γ-carotene  (cytosol)
   Genes: Ecto_sp6_S_contig35_10401_1
2. rxn11574
   γ-carotene → β-carotene  (cytosol)
   Genes: Ecto_sp6_S_contig35_10401_1

isorenieratene biosynthesis I (actinobacteria)
1. rxn03646
   all-trans-lycopene → γ-carotene  (cytosol)
   Genes: Ecto_sp6_S_contig35_10401_1
2. rxn11574
   γ-carotene → β-carotene  (cytosol)
   Genes: Ecto_sp6_S_contig35_10401_1

chlorophyll a biosynthesis III
1. chlorophyllide-a:phytyl-diphosphate phytyltransferase
   chlorophyllide a + phytyl diphosphate + H+ ⇌ chlorophyll a + diphosphate  (cytosol)
   Genes: Ecto_sp6_S_contig45_12469_1

succinate to plastoquinol oxidase
1. RXN1YI0-14
   succinate [extracellular] + a plastoquinone [cytosol] → fumarate [extracellular] + a plastoquinol [cytosol]
   Genes: (Ecto_sp6_S_contig81_17373_1) or (Ecto_sp6_S_contig37_10780_1) or (Ecto_sp6_S_contig40_11707_1) or (Ecto_sp6_S_contig6_14709_1) or (Ecto_sp6_S_contig11_1223_1)

lipid IVA biosynthesis (2,3-diamino-2,3-dideoxy-D-glucopyranose-containing)
1. RXN2B4Q-53
   dephospho-lipid IVA (Brucella) + ATP → lipid IVA (Brucella) + ADP + H+  (cytosol)
   Genes: Ecto_sp6_S_contig51_13605_1

lipid IVA biosynthesis (H. pylori)
1. RXN2DNV-3
   lipid A disaccharide (H. pylori) + ATP → H+ + lipid IVA (H. pylori) + ADP  (cytosol)
   Genes: Ecto_sp6_S_contig51_13605_1

serotonin and melatonin biosynthesis
1. 5-hydroxytryptophan decarboxylase
   5-hydroxy-L-tryptophan + H+ → serotonin + CO2  (cytosol)
   Genes: (Ecto_sp6_S_contig39_11131_1) or (Ecto_sp6_S_contig4_11578_1) or (Ecto_sp6_S_contig31_9474_1) or (Ecto_sp6_S_contig107_1097_1)

ergosterol biosynthesis I
1. S-Adenosyl-L-methionine:zymosterol C-methyltransferase
   S-adenosyl-L-methionine + zymosterol → H+ + S-adenosyl-L-homocysteine + fecosterol  (cytosol)
   Genes: (Ecto_sp6_S_contig3_9112_1) or (Ecto_sp6_S_contig3_9129_1) or (Ecto_sp6_S_contig3_9112_1 and Ecto_sp6_S_contig3_9129_1)
2. C-5 sterol desaturase
   episterol + dioxygen + 2 a ferrocytochrome b5 + 2 H+ → ergosta-5,7,24(28)-trien-3β-ol + 2 H2O + 2 a ferricytochrome b5  (cytosol)
   Genes: (Ecto_sp6_S_contig49_13073_1) or (Ecto_sp6_S_contig68_15681_1)

salidroside biosynthesis
1. 4-Hydroxyphenylethanol:NAD+ oxidoreductase
   H+ + (4-hydroxyphenyl)acetaldehyde + NADH → 4-tyrosol + NAD+  (cytosol)
   Genes: (Ecto_sp6_S_contig83_17520_1 and Ecto_sp6_S_contig309_9354_1) or (Ecto_sp6_S_contig5_13183_1)
2. L-Tyrosine carboxy-lyase
   L-tyrosine + H+ → tyramine + CO2  (cytosol)
   Genes: (Ecto_sp6_S_contig4_11578_1) or (Ecto_sp6_S_contig39_11131_1) or (Ecto_sp6_S_contig31_9474_1) or (Ecto_sp6_S_contig107_1097_1)

catecholamine biosynthesis
1. 3-Hydroxy-L-tyrosine carboxy-lyase
   H+ + L-dopa → dopamine + CO2  (cytosol)
   Genes: (Ecto_sp6_S_contig4_11578_1) or (Ecto_sp6_S_contig39_11131_1) or (Ecto_sp6_S_contig31_9474_1) or (Ecto_sp6_S_contig107_1097_1)

betaxanthin biosynthesis (via dopamine)
1. 3-Hydroxy-L-tyrosine carboxy-lyase
   H+ + L-dopa → dopamine + CO2  (cytosol)
   Genes: (Ecto_sp6_S_contig4_11578_1) or (Ecto_sp6_S_contig39_11131_1) or (Ecto_sp6_S_contig31_9474_1) or (Ecto_sp6_S_contig107_1097_1)

L-dopa degradation II (bacterial)
1. 3-Hydroxy-L-tyrosine carboxy-lyase
   H+ + L-dopa → dopamine + CO2  (cytosol)
   Genes: (Ecto_sp6_S_contig4_11578_1) or (Ecto_sp6_S_contig39_11131_1) or (Ecto_sp6_S_contig31_9474_1) or (Ecto_sp6_S_contig107_1097_1)

betaxanthin biosynthesis
1. 3-Hydroxy-L-tyrosine carboxy-lyase
   H+ + L-dopa → dopamine + CO2  (cytosol)
   Genes: (Ecto_sp6_S_contig4_11578_1) or (Ecto_sp6_S_contig39_11131_1) or (Ecto_sp6_S_contig31_9474_1) or (Ecto_sp6_S_contig107_1097_1)
2. S-Adenosyl-L-methionine:catechol O-methyltransferase
   S-adenosyl-L-methionine + dopamine → H+ + S-adenosyl-L-homocysteine + 3-methoxytyramine  (cytosol)
   Genes: Ecto_sp6_S_contig37_10751_1

hypotaurine degradation
1. Acetaldehyde:NAD+ oxidoreductase
   acetaldehyde + H2O + NAD+ → acetate + NADH + 2 H+  (cytosol)
   Genes: (Ecto_sp6_S_contig49_12975_1) or (Ecto_sp6_S_contig42_12065_1) or (Ecto_sp6_S_contig119_1905_1) or (Ecto_sp6_S_contig105_1004_1) or (Ecto_sp6_S_contig17_4811_1) or (Ecto_sp6_S_contig266_8085_1 and Ecto_sp6_S_contig22_6825_1) or (Ecto_sp6_S_contig17_4811_1 and Ecto_sp6_S_contig119_1905_1) or (Ecto_sp6_S_contig41_11987_1 and Ecto_sp6_S_contig41_11986_1) or (Ecto_sp6_S_contig305_9334_1 and Ecto_sp6_S_contig2_6023_1) or (Ecto_sp6_S_contig68_15735_1) or (Ecto_sp6_S_contig34_10106_1) or (Ecto_sp6_S_contig31_9420_1)

sterol biosynthesis (methylotrophs)
1. 14-demethyllanosterol Δ14 reductase
   4,4-dimethyl-5-α-cholesta-8,14,24-trien-3-β-ol + NADPH + H+ → 14-demethyllanosterol + NADP+  (cytosol)
   Genes: (Ecto_sp6_S_contig68_15728_1) or (Ecto_sp6_S_contig27_8155_1)

backdoor pathway of androgen biosynthesis
1. 17-hydroxyprogesterone isomerase
   17α-hydroxypregn-5-ene-3,20-dione ⇌ 17-α-hydroxyprogesterone  (cytosol)
   Genes: (Ecto_sp6_S_contig59_14482_1) or (Ecto_sp6_S_contig2_5890_1)
2. progesterone isomerase
   pregn-5-ene-3,20-dione → progesterone  (cytosol)
   Genes: (Ecto_sp6_S_contig59_14482_1) or (Ecto_sp6_S_contig2_5890_1)

progesterone biosynthesis
1. progesterone isomerase
   pregn-5-ene-3,20-dione → progesterone  (cytosol)
   Genes: (Ecto_sp6_S_contig59_14482_1) or (Ecto_sp6_S_contig2_5890_1)

androgen biosynthesis
1. 5-androstene-3,17-dione delta5-delta4-isomerase
   androst-5-ene-3,17-dione → androstenedione  (cytosol)
   Genes: (Ecto_sp6_S_contig59_14482_1) or (Ecto_sp6_S_contig2_5890_1)

aspirin triggered resolvin E biosynthesis
1. RXN66-496
   (7E,9E,11Z,14Z,18R,16E)-(5S,6S)-5,6-epoxyicosa-15-hydroxy-7,9,11,14,18-pentaenoate + H2O → resolvin E1  (cytosol)
   Genes: (Ecto_sp6_S_contig75_16625_1) or (Ecto_sp6_S_contig39_11050_1)

L-phenylalanine degradation I (aerobic)
1. phenylalanine 4-monooxygenase
   L-phenylalanine + dioxygen + a 5,6,7,8-tetrahydropteridine → L-tyrosine + a 4a-hydroxytetrahydropteridine  (cytosol)
   Genes: Ecto_sp6_S_contig53_13884_1

L-tyrosine biosynthesis IV
1. phenylalanine 4-monooxygenase
   L-phenylalanine + dioxygen + a 5,6,7,8-tetrahydropteridine → L-tyrosine + a 4a-hydroxytetrahydropteridine  (cytosol)
   Genes: Ecto_sp6_S_contig53_13884_1

nicotine degradation IV
1. RXN66-81
   (S)-nicotine + NADPH + dioxygen → H2O + trans-(S)-nicotine N1'-oxide + NADP+  (cytosol)
   Genes: (Ecto_sp6_S_contig359_10514_1 and Ecto_sp6_S_contig131_2940_1) or (Ecto_sp6_S_contig16_4491_1) or (Ecto_sp6_S_contig7_15881_1) or (Ecto_sp6_S_contig11_1292_1) or (Ecto_sp6_S_contig4_11389_1) or (Ecto_sp6_S_contig359_10514_1 and Ecto_sp6_S_contig16_4491_1 and Ecto_sp6_S_contig131_2940_1) or (Ecto_sp6_S_contig86_17760_1) or (Ecto_sp6_S_contig136_3272_1) or (Ecto_sp6_S_contig11_1293_1)